Tryptophan metabolism in Streptococcus pneumoniae SP9 BS68
Subsystem of AGORA2 Streptococcus pneumoniae SP9 BS68, a genome-scale metabolic model of Streptococcus pneumoniae SP9 BS68, version 2.01. It holds 8 reactions and 11 genes.

1. anthranilate synthase, EC 4.1.3.27
   chorismate + L-glutamine → anthranilate + L-glutamate + proton + Pyruvate  (cytosol)
   Genes: 406558.6.1079_2.peg or 406558.6.1080_1.peg
   MetaNetX MNXR32743

2. anthranilate phosphoribosyltransferase, EC 2.4.2.18
   anthranilate + 5-Phospho-alpha-D-ribose 1-diphosphate → Diphosphate + N-(5-Phospho-D-ribosyl)anthranilate  (cytosol)
   Genes: 406558.6.1078_5.peg
   MetaNetX MNXR68365

3. phosphoribosylanthranilate isomerase, EC 5.3.1.24
   N-(5-Phospho-D-ribosyl)anthranilate ⇌ 1-(2-Carboxyphenylamino)-1-deoxy-D-ribulose 5-phosphate  (cytosol)
   Genes: 406558.6.1076_6.peg
   MetaNetX MNXR4422

4. indole-3-glycerol-phosphate synthase, EC 4.1.1.48
   1-(2-Carboxyphenylamino)-1-deoxy-D-ribulose 5-phosphate + proton → C-(3-Indolyl)-glycerol 3-phosphate + Carbon dioxide + Water  (cytosol)
   Genes: 406558.6.1077_9.peg
   MetaNetX MNXR3091

5. tryptophan synthase (indoleglycerol phosphate), EC 4.2.1.20
   C-(3-Indolyl)-glycerol 3-phosphate + L-serine → Glyceraldehyde 3-phosphate + Water + L-tryptophan  (cytosol)
   Genes: 406558.6.1074_10.peg or 406558.6.1075_11.peg
   MetaNetX MNXR7565

6. (1S,2R)-1-C-(indol-3-yl)glycerol 3-phosphate, EC 4.2.1.20
   C-(3-Indolyl)-glycerol 3-phosphate ⇌ Glyceraldehyde 3-phosphate + Indole  (cytosol)
   Genes: CGSSP9BS68_RS17955 and CGSSP9BS68_RS17960
   MetaNetX MNXR9546

7. tryptophan synthase (indole), EC 4.2.1.122, 4.2.1.20
   Indole + L-serine → Water + L-tryptophan  (cytosol)
   Genes: CGSSP9BS68_RS17955 and CGSSP9BS68_RS17960

8. anthranilate synthase 2, EC 4.1.3.27
   chorismate + Ammonium → anthranilate + Water + proton + Pyruvate  (cytosol)
   Genes: CGSSP9BS68_RS17985 and CGSSP9BS68_RS17980
   MetaNetX MNXR81688

Genes: 406558.6.1078_5.peg, 406558.6.1079_2.peg, 406558.6.1080_1.peg, CGSSP9BS68_RS17985, CGSSP9BS68_RS17980, 406558.6.1077_9.peg, 406558.6.1076_6.peg, 406558.6.1074_10.peg, 406558.6.1075_11.peg, CGSSP9BS68_RS17955, CGSSP9BS68_RS17960